MetaCyc:NAD salvage pathway V (PNC V cycle) in an organism or community that the file does not name
Subsystem of Model Exported from COBRA Toolbox (emilpaulitz/PCM), a genome-scale metabolic model of an organism or community that the file does not name. It holds 4 reactions.

1. deamido-NAD+:L-glutamine amido-ligase (AMP-forming) (R00257)
   H2O, water + Adenosine 5-triphosphate + Glutamine + Deamino-NAD+ => Adenosine 5-monophosphate + Diphosphate, Pyrophosphate + Glutamate + H+, proton + NAD+  (chloroplast)
   Note: Evidence and GPR from Uniprot or BRENDA

2. nicotinamide amidohydrolase (R01268)
   H2O, water + H+, proton + Nicotinamide => Nicotinate + Ammonia  (chloroplast)
   Note: Evidence and GPR from Uniprot or BRENDA

3. 5-phospho-alpha-D-ribose 1-diphosphate:nicotinate ligase (ADP, diphosphate-forming) (R01724)
   H2O, water + Adenosine 5-triphosphate + Nicotinate + 5-Phosphoribosyl 1-pyrophosphate => Adenosine 5-diphosphate + Orthophosphate + Diphosphate, Pyrophosphate + H+, proton + Nicotinic acid ribonucleotide  (chloroplast)
   Note: Evidence and GPR from Uniprot or BRENDA

4. ATP:nicotinamide-nucleotide adenylyltransferase (R03005)
   Adenosine 5-triphosphate + H+, proton + Nicotinic acid ribonucleotide => Diphosphate, Pyrophosphate + Deamino-NAD+  (chloroplast)
   Note: Evidence and GPR from Uniprot or BRENDA